One subsystem of AGORA2 Streptococcus mutans NLML5, a genome-scale metabolic model of Streptococcus mutans NLML5, version 2.01: 4 reactions and 3 genes.

- Dimethylallyl diphosphate + Isopentenyl diphosphate → Geranyl diphosphate + Diphosphate in the cytosol. Dimethylallyltranstransferase (EC 2.5.1.1), encoded by unknown gene and SMU70_RS04040 and unknown genes.
- Geranyl diphosphate + Isopentenyl diphosphate → Farnesyl diphosphate + Diphosphate in the cytosol. Geranyltranstransferase (EC 2.5.1.10), encoded by unknown genes and SMU70_RS04040) or SMU70_RS04040.
- Farnesyl diphosphate + Isopentenyl diphosphate → Diphosphate + trans,trans,cis-Geranylgeranyl diphosphate in the cytosol. Farnesyltranstransferase (Trans, Trans, Cis-Geranylgeranyl Diphosphate-Generating) (EC 2.5.1.-), encoded by SMU70_RS08015.
- H+ + NADH + O2 + squalene → (S)-2,3-epoxysqualene + H2O + NAD+ in the cytosol. Squalene epoxidase (nad[c]), encoded by WP_002263434.1.

Genes: SMU70_RS04040, SMU70_RS08015, WP_002263434.1

Subsystem: Cholesterol metabolism